# Cardiolipin Biosynthesis CL(16:0/22:5(7Z,10Z,13Z,16Z,19Z)/18:4(6Z,9Z,12Z,15Z)/18:2(9Z,12Z)) (SMP0208045)

Organism: Homo sapiens
Category: Metabolite Pathway / Metabolic

## Summary
Cardiolipin (CL) is an important component of the inner mitochondrial membrane where it constitutes about 20% of the total lipid composition. It is essential for the optimal function of numerous enzymes that are involved in mitochondrial energy metabolism (Wikipedia). Cardiolipin biosynthesis occurs mainly in the mitochondria, but there also exists an alternative synthesis route for CDP-diacylglycerol that takes place in the endoplasmic reticulum. This second route may supplement this pathway. All membrane-localized enzymes are coloured dark green in the image. First, dihydroxyacetone phosphate (or glycerone phosphate) from glycolysis is used by the cytosolic enzyme glycerol-3-phosphate dehydrogenase [NAD(+)] to synthesize sn-glycerol 3-phosphate. Second, the mitochondrial outer membrane enzyme glycerol-3-phosphate acyltransferase esterifies an acyl-group to the sn-1 position of sn-glycerol 3-phosphate to form 1-acyl-sn-glycerol 3-phosphate (lysophosphatidic acid or LPA). Third, the enzyme 1-acyl-sn-glycerol-3-phosphate acyltransferase converts LPA into phosphatidic acid (PA or 1,2-diacyl-sn-glycerol 3-phosphate) by esterifying an acyl-group to the sn-2 position of the glycerol backbone. PA is then transferred to the inner mitochondrial membrane to continue cardiolipin synthesis. Fourth, magnesium-dependent phosphatidate cytidylyltransferase catalyzes the conversion of PA into CDP-diacylglycerol. Fifth, CDP-diacylglycerol--glycerol-3-phosphate 3-phosphatidyltransferase synthesizes phosphatidylglycerophosphate (PGP). Sixth, phosphatidylglycerophosphatase and protein-tyrosine phosphatase dephosphorylates PGP to form phosphatidylglycerol (PG). Last, cardiolipin synthase catalyzes the synthesis of cardiolipin by transferring a phosphatidyl group from a second CDP-diacylglycerol to PG. It requires a divalent metal cation cofactor.

## Reactions among these elements
1. Dihydroxyacetone phosphate + NADH => Glycerol 3-phosphate + NAD; catalyst: Glycerol-3-phosphate dehydrogenase [NAD(+)], cytoplasmic (GPD1)
2. LysoPA(16:0/0:0) + Clupanodonoyl-CoA => PA(16:0/22:5(7Z,10Z,13Z,16Z,19Z)) + Coenzyme A; catalyst: 1-Acyl-sn-glycerol-3-phosphate acyltransferase epsilon (AGPAT5)
3. Cytidine triphosphate + PA(16:0/22:5(7Z,10Z,13Z,16Z,19Z)) => Pyrophosphate + CDP-DG(16:0/22:5(7Z,10Z,13Z,16Z,19Z)); catalyst: Phosphatidate cytidylyltransferase 2 (CDS2)
4. CDP-DG(16:0/22:5(7Z,10Z,13Z,16Z,19Z)) + Glycerol 3-phosphate => PGP(16:0/22:5(7Z,10Z,13Z,16Z,19Z)) + Cytidine monophosphate; catalyst: CDP-diacylglycerol--glycerol-3-phosphate 3-phosphatidyltransferase, mitochondrial (PGS1)

## Proteins
Glycerol-3-phosphate dehydrogenase [NAD(+)], cytoplasmic (GPD1, P21695); 1-Acyl-sn-glycerol-3-phosphate acyltransferase epsilon (AGPAT5, Q9NUQ2); Phosphatidate cytidylyltransferase 2 (CDS2, O95674); CDP-diacylglycerol--glycerol-3-phosphate 3-phosphatidyltransferase, mitochondrial (PGS1, Q32NB8); Phosphatidylglycerophosphatase and protein-tyrosine phosphatase 1 (PTPMT1, Q8WUK0); Cardiolipin synthase (CRLS1, Q9UJA2); Glycerol-3-phosphate acyltransferase

## Genes in the diagram
GPAM

## Metabolites
CDP-DG(16:0/22:5(7Z,10Z,13Z,16Z,19Z)); Clupanodonoyl-CoA; Coenzyme A; Cytidine monophosphate; Cytidine triphosphate; Dihydroxyacetone phosphate; Glycerol 3-phosphate; Hydrogen Ion; LysoPA(16:0/0:0); NAD; NADH; PA(16:0/22:5(7Z,10Z,13Z,16Z,19Z)); PG(16:0/16:0); PGP(16:0/22:5(7Z,10Z,13Z,16Z,19Z)); Phosphate; Pyrophosphate; Water

## References
PMID 16678169, PMID 21173190, PMID 22409430, PMID 16460752, PMID 24549054, PMID 7772607, PMID 14702039, PMID 17974005